Cardiolipin Biosynthesis CL(20:2(11Z,14Z)/16:0/22:5(4Z,7Z,10Z,13Z,16Z)/14:0) (SMP0220764)

Organism: Homo sapiens
Category: Metabolite Pathway / Metabolic

Reactions among these elements:
1. Dihydroxyacetone phosphate + NADH => Glycerol 3-phosphate + NAD; catalysed by Glycerol-3-phosphate dehydrogenase [NAD(+)], cytoplasmic (GPD1)
2. Eicosadienoyl-CoA + Glycerol 3-phosphate => Coenzyme A + LysoPA(20:2(11Z,14Z)/0:0); catalysed by Glycerol-3-phosphate acyltransferase (GPAM)

Proteins:
Glycerol-3-phosphate dehydrogenase [NAD(+)], cytoplasmic (GPD1, P21695); 1-Acyl-sn-glycerol-3-phosphate acyltransferase epsilon (AGPAT5, Q9NUQ2); Phosphatidate cytidylyltransferase 2 (CDS2, O95674); CDP-diacylglycerol--glycerol-3-phosphate 3-phosphatidyltransferase, mitochondrial (PGS1, Q32NB8); Phosphatidylglycerophosphatase and protein-tyrosine phosphatase 1 (PTPMT1, Q8WUK0); Cardiolipin synthase (CRLS1, Q9UJA2); Glycerol-3-phosphate acyltransferase

Genes in the diagram:
GPAM

Metabolites:
Coenzyme A; Cytidine monophosphate; Cytidine triphosphate; Dihydroxyacetone phosphate; Eicosadienoyl-CoA; Glycerol 3-phosphate; Hydrogen Ion; LysoPA(20:2(11Z,14Z)/0:0); NAD; NADH; PA(20:2(11Z,14Z)/16:0); PG(16:0/16:0); Phosphate; Pyrophosphate; Water

Description:
Cardiolipin (CL) is an important component of the inner mitochondrial membrane where it constitutes about 20% of the total lipid composition. It is essential for the optimal function of numerous enzymes that are involved in mitochondrial energy metabolism (Wikipedia). Cardiolipin biosynthesis occurs mainly in the mitochondria, but there also exists an alternative synthesis route for CDP-diacylglycerol that takes place in the endoplasmic reticulum. This second route may supplement this pathway. All membrane-localized enzymes are coloured dark green in the image. First, dihydroxyacetone phosphate (or glycerone phosphate) from glycolysis is used by the cytosolic enzyme glycerol-3-phosphate dehydrogenase [NAD(+)] to synthesize sn-glycerol 3-phosphate. Second, the mitochondrial outer membrane enzyme glycerol-3-phosphate acyltransferase esterifies an acyl-group to the sn-1 position of sn-glycerol 3-phosphate to form 1-acyl-sn-glycerol 3-phosphate (lysophosphatidic acid or LPA). Third, the enzyme 1-acyl-sn-glycerol-3-phosphate acyltransferase converts LPA into phosphatidic acid (PA or 1,2-diacyl-sn-glycerol 3-phosphate) by esterifying an acyl-group to the sn-2 position of the glycerol backbone. PA is then transferred to the inner mitochondrial membrane to continue cardiolipin synthesis. Fourth, magnesium-dependent phosphatidate cytidylyltransferase catalyzes the conversion of PA into CDP-diacylglycerol. Fifth, CDP-diacylglycerol--glycerol-3-phosphate 3-phosphatidyltransferase synthesizes phosphatidylglycerophosphate (PGP). Sixth, phosphatidylglycerophosphatase and protein-tyrosine phosphatase dephosphorylates PGP to form phosphatidylglycerol (PG). Last, cardiolipin synthase catalyzes the synthesis of cardiolipin by transferring a phosphatidyl group from a second CDP-diacylglycerol to PG. It requires a divalent metal cation cofactor.

References:
PMID 16678169, PMID 21173190, PMID 22409430, PMID 18238778, PMID 16460752, PMID 24549054, PMID 7772607, PMID 14702039, PMID 17974005